A KEGG organism pathway
Organism: Psychrobacter sp. G (Prokaryotes > Bacteria > other Gammaproteobacteria > Psychrobacter)
The steps and any description are KEGG's general ones. This genome's genes are matched to them by orthology.

## Reaction sequence 1
(1) L-Glutamate => gamma-L-Glutamyl-L-cysteine. ATP + L-Glutamate + L-Cysteine <=> ADP + Orthophosphate + gamma-L-Glutamyl-L-cysteine (R00894, EC 6.3.2.2). Catalysed by glutamate---cysteine ligase: PSYCG_00400.
(2) gamma-L-Glutamyl-L-cysteine => Glutathione. ATP + gamma-L-Glutamyl-L-cysteine + Glycine <=> ADP + Orthophosphate + Glutathione (R00497, EC 6.3.2.3). Catalysed by glutathione synthase: PSYCG_11020.

## Further reactions
- NADPH + Glutathione disulfide => NADP+ + Glutathione. 2 Glutathione + NADP+ <=> Glutathione disulfide + NADPH + H+ (R00115, EC 1.8.1.7). Catalysed by glutathione reductase (NADPH): PSYCG_10685.
- Glutathione => Cys-Gly + L-Glutamate. Glutathione + H2O <=> Cys-Gly + L-Glutamate (R00494, EC 3.4.19.13). Catalysed by gamma-glutamyltranspeptidase / glutathione hydrolase: PSYCG_06395.
- Cys-Gly => Glycine + L-Cysteine. Cys-Gly + H2O <=> L-Cysteine + Glycine (R00899, EC 3.4.11.1, 3.4.11.2). Catalysed by leucyl aminopeptidase: PSYCG_00440; aminopeptidase N: PSYCG_07900.
- Glutathione + L-Amino acid => (5-L-Glutamyl)-L-amino acid + Cys-Gly. Glutathione + L-Amino acid <=> Cys-Gly + (5-L-Glutamyl)-L-amino acid (R01262, EC 2.3.2.2). Catalysed by gamma-glutamyltranspeptidase / glutathione hydrolase: PSYCG_06395.
- RX + Glutathione => R-S-Glutathione. RX + Glutathione <=> Halide + R-S-Glutathione (R03522, EC 2.5.1.18). Catalysed by glutathione S-transferase: PSYCG_03640, PSYCG_04885, PSYCG_05295, PSYCG_08890.
- R-S-Glutathione => R-S-Cysteinylglycine + L-Glutamate. R-S-Glutathione + H2O <=> R-S-Cysteinylglycine + L-Glutamate (R03916, EC 2.3.2.2). Catalysed by gamma-glutamyltranspeptidase / glutathione hydrolase: PSYCG_06395.
- R-S-Cysteinylglycine => S-Substituted L-cysteine + Glycine. R-S-Cysteinylglycine + H2O <=> S-Substituted L-cysteine + Glycine (R04951, EC 3.4.11.1, 3.4.11.2). Catalysed by leucyl aminopeptidase: PSYCG_00440; aminopeptidase N: PSYCG_07900.
- NADP+ => NADPH. Isocitrate + NADP+ <=> 2-Oxoglutarate + CO2 + NADPH + H+ (R00267, EC 1.1.1.42). Catalysed by isocitrate dehydrogenase: PSYCG_01820, PSYCG_01825.
- L-Ornithine => Putrescine. L-Ornithine <=> Putrescine + CO2 (R00670, EC 4.1.1.17). Catalysed by ornithine decarboxylase: PSYCG_00370.

This pathway is Glutathione metabolism - Psychrobacter sp. G.
KEGG pathway pso00480
Class: Metabolism > Metabolism of other amino acids

## Modules complete in this genome
- Glutathione biosynthesis, glutamate => glutathione (M00118)
